Fructose and mannose metabolism - Pseudomonas sp. Stari2
KEGG pathway psdt00051
Organism: Pseudomonas sp. Stari2 (Prokaryotes > Bacteria > other Gammaproteobacteria > Pseudomonas)
Derived from the reference map by orthology, which does not show that the pathway is active here.
Class: Metabolism > Carbohydrate metabolism

GDP-Man biosynthesis, Fru-6P => GDP-Man (module M01000, complete in this genome)
1. D-Fructose 6-phosphate <=> D-Mannose 6-phosphate. D-Mannose 6-phosphate <=> D-Fructose 6-phosphate (R00772, EC 5.3.1.8). Catalysed by mannose-1-phosphate guanylyltransferase / mannose-6-phosphate isomerase: NH234_05775, NH234_21570.
2. D-Mannose 6-phosphate <=> D-Mannose 1-phosphate (R01818, EC 5.4.2.8). Catalysed by phosphomannomutase / phosphoglucomutase: NH234_21565.
3. D-Mannose 1-phosphate => GDP-mannose. GTP + D-Mannose 1-phosphate <=> Diphosphate + GDP-mannose (R00885, EC 2.7.7.13). Catalysed by mannose-1-phosphate guanylyltransferase / mannose-6-phosphate isomerase: NH234_05775, NH234_21570.

GDP-6-deoxy-Tal biosynthesis, GDP-Man => GDP-6-deoxy-Tal (module M01019, complete in this genome)
1. GDP-mannose => GDP-4-dehydro-6-deoxy-D-mannose. GDP-mannose <=> GDP-4-dehydro-6-deoxy-D-mannose + H2O (R00888, EC 4.2.1.47). Catalysed by GDPmannose 4,6-dehydratase: gmd (NH234_21510).
2. GDP-4-dehydro-6-deoxy-D-mannose => GDP-6-deoxy-D-talose. GDP-6-deoxy-D-talose + NAD+ <=> GDP-4-dehydro-6-deoxy-D-mannose + NADH + H+ (R03396, EC 1.1.1.135). Catalysed by GDP-6-deoxy-D-talose 4-dehydrogenase: NH234_21505. Alternatively: GDP-6-deoxy-D-talose + NADP+ <=> GDP-4-dehydro-6-deoxy-D-mannose + NADPH + H+ (R03398, EC 1.1.1.135). Catalysed by GDP-6-deoxy-D-talose 4-dehydrogenase: NH234_21505.

Further reactions
  D-Fructose => D-Fructose 6-phosphate. ATP + D-Fructose <=> ADP + D-Fructose 6-phosphate (R00760, EC 2.7.1.4). Catalysed by fructokinase: NH234_15750.
  D-Fructose 1,6-bisphosphate => D-Fructose 6-phosphate. D-Fructose 1,6-bisphosphate + H2O <=> D-Fructose 6-phosphate + Orthophosphate (R00762, EC 3.1.3.11). Catalysed by fructose-1,6-bisphosphatase I: NH234_02680.
  D-Fructose 1,6-bisphosphate <=> D-Glyceraldehyde 3-phosphate. D-Fructose 1,6-bisphosphate <=> Glycerone phosphate + D-Glyceraldehyde 3-phosphate (R01068, EC 4.1.2.13). Catalysed by fructose-bisphosphate aldolase, class II: fba (NH234_27720).
  D-Glyceraldehyde 3-phosphate <=> Glycerone phosphate (R01015, EC 5.3.1.1). Catalysed by triosephosphate isomerase (TIM): tpiA (NH234_04805).
  D-Fructose 1-phosphate <=> Glycerone phosphate + D-Glyceraldehyde (R02568, EC 4.1.2.13). Catalysed by fructose-bisphosphate aldolase, class II: fba.
  D-Fructose 1-phosphate => D-Fructose 1,6-bisphosphate. ATP + D-Fructose 1-phosphate <=> ADP + D-Fructose 1,6-bisphosphate (R13203, EC 2.7.1.56). Catalysed by 1-phosphofructokinase: pfkB (NH234_04990).
  D-Fructose => D-Fructose 1-phosphate. Protein N(pi)-phospho-L-histidine + D-Fructose <=> Protein histidine + D-Fructose 1-phosphate (R03232, EC 2.7.1.202). Catalysed by fructose PTS system EIIBC or EIIC component: NH234_04995.
  GDP-mannose => GDP-D-mannuronate. GDP-mannose + H2O + 2 NAD+ <=> GDP-D-mannuronate + 2 NADH + 2 H+ (R00880, EC 1.1.1.132). Catalysed by GDP-mannose 6-dehydrogenase: NH234_05830.
  GDP-D-mannuronate => (beta-D-Mannuronate)n. GDP-D-mannuronate + (beta-D-Mannuronate)n <=> (beta-D-Mannuronate)n + GDP (R08692, EC 2.4.1.33). Catalysed by mannuronan synthase: alg8 (NH234_05825); mannuronan synthase: NH234_05820.
  (beta-D-Mannuronate)n <=> (Alginate)n (R08693, EC 5.1.3.37). Catalysed by mannuronan 5-epimerase: algG (NH234_05805).
  (Alginate)n <=> Oligouronide with 4-deoxy-alpha-L-erythro-hex-4-enopyranuronosyl group (R03706, EC 4.2.2.3). Catalysed by poly(beta-D-mannuronate) lyase: NH234_05795.
  L-Fuculose 1-phosphate => (S)-Lactaldehyde + Glycerone phosphate. L-Fuculose 1-phosphate <=> Glycerone phosphate + (S)-Lactaldehyde (R02262, EC 4.1.2.17). Catalysed by L-fuculose-phosphate aldolase: NH234_07575.
  L-Fucose => L-Fucono-1,5-lactone. L-Fucose + NAD+ <=> L-Fucono-1,5-lactone + NADH + H+ (R08926, EC 1.1.1.122). Catalysed by D-threo-aldose 1-dehydrogenase: NH234_18770.
  Mannitol <=> D-Fructose. Mannitol + NAD+ <=> D-Fructose + NADH + H+ (R00868, EC 1.1.1.67). Catalysed by mannitol 2-dehydrogenase: NH234_15740.
  D-Mannitol 1-phosphate <=> Mannitol. D-Mannitol 1-phosphate + H2O <=> Mannitol + Orthophosphate (R02167, EC 3.1.3.22). Catalysed by mannitol-1-/sugar-/sorbitol-6-phosphatase: NH234_18790.

Compounds on the reference map, across all species
D-Fructose 6-phosphate; D-Fructose; GDP-mannose; Glycerone phosphate; D-Glyceraldehyde 3-phosphate; D-Mannose; (S)-Lactate; L-Sorbose; alpha-D-Glucose; D-Mannose 6-phosphate; GDP-L-fucose; D-Fructose 1,6-bisphosphate; Mannitol; (S)-Lactaldehyde; Mannan; L-Rhamnose; D-Glyceraldehyde; D-Mannose 1-phosphate; D-Mannitol 1-phosphate; beta-D-Fructose 2,6-bisphosphate; D-Sorbitol; L-Rhamnulose; GDP-D-mannuronate; L-Fucose; D-Fructose 1-phosphate; Sorbitol 6-phosphate; L-Fuculose 1-phosphate; L-Rhamnulose 1-phosphate; GDP-4-dehydro-6-deoxy-D-mannose; Fructan; D-Allose; L-Fuconate; L-Fuculose; (Alginate)n; L-Rhamnonate; L-Rhamnofuranose; 1,4-beta-D-Mannan; Sorbose 1-phosphate; D-Allose 6-phosphate; GDP-6-deoxy-D-talose; L-Fucose 1-phosphate; L-Rhamnono-1,4-lactone; GDP-6-deoxy-D-mannose; beta-D-Fructose 2-phosphate; 2-Dehydro-3-deoxy-L-fuconate; 2-Dehydro-3-deoxy-L-rhamnonate; (beta-D-Mannuronate)n; Oligouronide with 4-deoxy-alpha-L-erythro-hex-4-enopyranuronosyl group; ADP-mannose; 2-(alpha-D-Mannosyl)-3-phosphoglycerate; 2-O-(alpha-D-Mannosyl)-D-glycerate; L-Fucono-1,5-lactone; D-Allulose 6-phosphate; 2,4-Diketo-3-deoxy-L-fuconate; beta-L-Fucopyranose

Modules complete in this genome
  GDP-Man biosynthesis, Fru-6P => GDP-Man (M01000)
  GDP-6-deoxy-Tal biosynthesis, GDP-Man => GDP-6-deoxy-Tal (M01019)

Related pathways
  Glycolysis / Gluconeogenesis; Galactose metabolism; Ascorbate and aldarate metabolism; Amino sugar and nucleotide sugar metabolism; Pyruvate metabolism
